One subsystem of 295405.11 (emmamglass/PATHGENN), a genome-scale metabolic model of Bacteroides fragilis YCH46: 14 reactions and 18 genes.
The model file names no subsystems; reactions are grouped by the subsystem or pathway that their identifiers have in BiGG, VMH, KEGG or MetaCyc, so a group may be only a fragment of its pathway.
Gene identifiers with a prefix, such as pmuc:ING2E5A_2393, appear to be sequence matches in KEGG and can belong to other species.

1. NAD diphosphatase, EC 3.6.1.22, 3.6.1.9
   H2O + NAD -> AMP + 2 H+ + Nicotinamide ribonucleotide  (cytosol)
   Genes: pmuc:ING2E5A_2393 or bfr:BF1489

2. Atp:Nicotinamide-Nucleotide Adenylyltransferase, Nucleus, EC 2.7.7.1, 2.7.7.18
   ATP + Nicotinamide ribonucleotide <-> NAD + PPi  (cytosol)
   Genes: bfr:BF3708 or gdj:Gdia_1083

3. Nicotinamide ribonucleotide phosphohydrolase, EC 3.1.3.5
   H2O + Nicotinamide ribonucleotide <-> N-Ribosylnicotinamide + Phosphate  (cytosol)
   Genes: bfr:BF0770 or pdi:BDI_1439 or ibu:IB211_02953c or bfg:BF638R_0634 or bfr:BF0565 or dun:FDZ78_08885

4. N-Ribosylnicotinamide:orthophosphate ribosyltransferase, EC 2.4.2.1
   Phosphate + N-Ribosylnicotinamide <-> Nicotinamide + H+ + Ribose 1-phosphate  (cytosol)
   Genes: bfr:BF3453

5. Nicotinate D-ribonucleoside:orthophosphate ribosyltransferase, EC 2.4.2.1
   Nicotinate D-ribonucleoside + Phosphate <-> Niacin + H+ + Ribose 1-phosphate  (cytosol)
   Genes: bfr:BF3453

6. Nicotinate Phosphoribosyltransferase, EC 2.4.2.11
   PPi + Nicotinate ribonucleotide <-> PRPP + Niacin  (cytosol)
   Genes: bfr:BF3524

7. Nicotinamide-D-ribonucleotide amidohydrolase, EC 3.5.1.42
   H2O + Nicotinamide ribonucleotide <-> NH3 + Nicotinate ribonucleotide  (cytosol)
   Genes: bfr:BF2430

8. Atp:Nicotinamide-Nucleotide Adenylyltransferase, Nucleus, EC 2.7.7.1, 2.7.7.18
   Nicotinate ribonucleotide + ATP -> Deamido-NAD + PPi  (cytosol)
   Genes: bfr:BF3708 or gdj:Gdia_1083

9. Deamino-NAD+ nucleotidohydrolase, EC 3.6.1.22, 3.6.1.9
   H2O + Deamido-NAD <-> AMP + 2 H+ + Nicotinate ribonucleotide  (cytosol)
   Genes: pmuc:ING2E5A_2393 or bfr:BF1489

10. Nicotinate D-ribonucleotide phosphohydrolase, EC 3.1.3.5
   H2O + Nicotinate ribonucleotide -> Nicotinate D-ribonucleoside + Phosphate  (cytosol)
   Genes: bfr:BF0770 or pdi:BDI_1439 or ibu:IB211_02953c or bfg:BF638R_0634 or bfr:BF0565 or dun:FDZ78_08885

11. Nad(+) Synthase (Glutamine-Hydrolysing), EC 6.3.5.1
   H2O + ATP + L-Glutamine + Deamido-NAD -> NAD + PPi + AMP + L-Glutamate + 2 H+  (cytosol)
   Genes: bfr:BF3182

12. Rxnbwi-19.X, EC 2.7.1.23
   ATP + NAD <-> NADP + ADP + H+  (cytosol)
   Genes: bfr:BF3968 or afs:AFR_33235

13. L-Aspartate Oxidase, EC 1.4.3.16
   O2 + L-Aspartate -> Iminoaspartate + H2O2  (cytosol)
   Genes: bfr:BF0022

14. Quinolinate Synthase, EC 2.5.1.72
   Glycerone-phosphate + Iminoaspartate -> 2 H2O + Phosphate + H+ + Quinolinate  (cytosol)
   Genes: bfr:BF4590

Subsystem: Nicotinate and nicotinamide metabolism